One subsystem of KBase model GCF_001456215.1, a genome-scale metabolic model of Staphylococcus aureus: 12 reactions and 12 genes.
The model file names no subsystems; reactions are grouped by the subsystem or pathway that their identifiers have in BiGG, VMH, KEGG or MetaCyc, so a group may be only a fragment of its pathway.

reaction | equation | compartment | EC | gene rule | PMID
acetyl-CoA:L-serine O-acetyltransferase | Acetyl-CoA + L-Serine => CoA + O-Acetyl-L-serine | cytosol | 2.3.1.30 | NI36_RS02630 | -
O3-acetyl-L-serine:hydrogen-sulfide 2-amino-2-carboxyethyltransferase | H2S + O-Acetyl-L-serine => Acetate + L-Cysteine | cytosol | 2.5.1.47, 2.5.1.65 | NI36_RS00500 and NI36_RS02460 | -
O-Acetyl-L-homoserine succinate-lyase (adding cysteine) | L-Cysteine + O-Acetyl-L-homoserine <=> Acetate + H+ + Cystathionine | cytosol | 2.5.1.48 | NI36_RS01705 | -
L-Cysteine hydrogen-sulfide-lyase (deaminating; pyruvate-forming) | H2O + L-Cysteine => NH3 + Pyruvate + H+ + H2S | cytosol | 4.1.99.1, 4.4.1.1, 4.4.1.28 | NI36_RS02155 or NI36_RS01700 | -
Methylthioadenosine methylthioribohydrolase | H2O + 5-Methylthioadenosine <=> Adenine + 5-Methylthio-D-ribose | cytosol | 3.2.2.16, 3.2.2.9 | NI36_RS08570 | -
S-Adenosyl-L-homocysteine homocysteinylribohydrolase | H2O + S-Adenosyl-homocysteine <=> Adenine + S-Ribosylhomocysteine | cytosol | 3.2.2.9 | NI36_RS08570 | -
5-Methyltetrahydropteroyltri-L-glutamate:L-homocysteine S-methyltransferase | Homocysteine + 5-Methyltetrahydropteroyltri-L-glutamate <=> L-Methionine + Tetrahydropteroyltri-L-glutamate | cytosol | 2.1.1.14 | NI36_RS01690 | -
ATP:L-methionine S-adenosyltransferase | H2O + ATP + L-Methionine => Phosphate + PPi + S-Adenosyl-L-methionine + H+ | cytosol | 2.5.1.6 | NI36_RS09540 | -
L-methionine:oxidized-thioredoxin S-oxidoreductase | H2O + L-Methionine + trdox <=> L-Methionine S-oxide + trdrd | cytosol | 1.8.4.13, 1.8.4.14 | NI36_RS13325 and NI36_RS07015 | -
O-Succinyl-L-homoserine succinate-lyase (deaminating; 2-oxobutanoate-forming) | H2O + O-Succinyl-L-homoserine => NH3 + Succinate + H+ + 2-Oxobutyrate | cytosol | 2.5.1.48, 4.3.1.- | NI36_RS01705 | -
Acetyl-CoA:L-homoserine O-acetyltransferase | Acetyl-CoA + L-Homoserine => CoA + O-Acetyl-L-homoserine | cytosol | 2.3.1.31 | NI36_RS00065 | -
5-Methyltetrahydrofolate:L-homocysteine S-methyltransferase | Homocysteine + 5-Methyltetrahydrofolate => L-Methionine + Tetrahydrofolate | cytosol | 2.1.1.13 | - | -

Genes: NI36_RS02630, NI36_RS08570, NI36_RS00500, NI36_RS02460, NI36_RS01690, NI36_RS02155, NI36_RS01700, NI36_RS09540, NI36_RS01705, NI36_RS13325, NI36_RS07015, NI36_RS00065

Subsystem: Cysteine and methionine metabolism